modelSCE_Hemoglobin (edkerk/pcSecYeastSpecies): Reactions with no subsystem (part 63 of 121)
Organism: Saccharomyces cerevisiae S288C
21256 reactions and 874 genes.

13264. r_0366_3_fwd_complex_formation
   2 YHR174W_folding -> r_0366_3_fwd_complex  (cytoplasm)

13265. r_0366_3_rvs_complex_formation
   2 YHR174W_folding -> r_0366_3_rvs_complex  (cytoplasm)

13266. r_0366_4_fwd_complex_formation
   YMR323W_folding -> r_0366_4_fwd_complex  (cytoplasm)

13267. r_0366_4_rvs_complex_formation
   YMR323W_folding -> r_0366_4_rvs_complex  (cytoplasm)

13268. r_0366_5_fwd_complex_formation
   YOR393W_folding -> r_0366_5_fwd_complex  (cytoplasm)

13269. r_0366_5_rvs_complex_formation
   YOR393W_folding -> r_0366_5_rvs_complex  (cytoplasm)

13270. r_0368_1_complex_formation
   YDR147W_folding -> r_0368_1_complex  (cytoplasm)

13271. r_0368_2_complex_formation
   YLR133W_folding -> r_0368_2_complex  (cytoplasm)

13272. r_0369_complex_formation
   2 YOR126C_folding -> r_0369_complex  (cytoplasm)

13273. r_0373_complex_formation
   2 YPL069C_folding -> r_0373_complex  (cytoplasm)

13274. r_0399_fwd_complex_formation
   YER015W_folding -> r_0399_fwd_complex  (cytoplasm)

13275. r_0399_rvs_complex_formation
   YER015W_folding -> r_0399_rvs_complex  (cytoplasm)

13276. r_0400_fwd_complex_formation
   YER015W_folding -> r_0400_fwd_complex  (cytoplasm)

13277. r_0400_rvs_complex_formation
   YER015W_folding -> r_0400_rvs_complex  (cytoplasm)

13278. r_0402_fwd_complex_formation
   YER015W_folding -> r_0402_fwd_complex  (cytoplasm)

13279. r_0402_rvs_complex_formation
   YER015W_folding -> r_0402_rvs_complex  (cytoplasm)

13280. r_0410_fwd_complex_formation
   YER015W_folding -> r_0410_fwd_complex  (cytoplasm)

13281. r_0410_rvs_complex_formation
   YER015W_folding -> r_0410_rvs_complex  (cytoplasm)

13282. r_0412_fwd_complex_formation
   YER015W_folding -> r_0412_fwd_complex  (cytoplasm)

13283. r_0412_rvs_complex_formation
   YER015W_folding -> r_0412_rvs_complex  (cytoplasm)

13284. r_0440_complex_formation
   YDL045C_folding -> r_0440_complex  (cytoplasm)

13285. r_0441_complex_formation
   2 YLR011W_folding -> r_0441_complex  (cytoplasm)

13286. r_0442_complex_formation
   2 YLR011W_folding -> r_0442_complex  (cytoplasm)

13287. r_0443_complex_formation
   YDL168W_folding -> r_0443_complex  (cytoplasm)

13288. r_0445_complex_formation
   YOR388C_folding -> r_0445_complex  (cytoplasm)

13289. r_0446_fwd_complex_formation
   YGR204W_folding -> r_0446_fwd_complex  (cytoplasm)

13290. r_0446_rvs_complex_formation
   YGR204W_folding -> r_0446_rvs_complex  (cytoplasm)

13291. r_0448_1_complex_formation
   YLR345W_folding -> r_0448_1_complex  (cytoplasm)

13292. r_0448_2_complex_formation
   YJL155C_folding -> r_0448_2_complex  (cytoplasm)

13293. r_0449_complex_formation
   YLR377C_folding -> r_0449_complex  (cytoplasm)

13294. r_0450_fwd_complex_formation
   YKL060C_folding -> r_0450_fwd_complex  (cytoplasm)

13295. r_0450_rvs_complex_formation
   YKL060C_folding -> r_0450_rvs_complex  (cytoplasm)

13296. r_0451_fwd_complex_formation
   4 YPL262W_folding -> r_0451_fwd_complex  (cytoplasm)

13297. r_0451_rvs_complex_formation
   4 YPL262W_folding -> r_0451_rvs_complex  (cytoplasm)

13298. r_0452_fwd_complex_formation
   4 YPL262W_folding -> r_0452_fwd_complex  (cytoplasm)

13299. r_0452_rvs_complex_formation
   4 YPL262W_folding -> r_0452_rvs_complex  (cytoplasm)

13300. r_0453_complex_formation
   YKL216W_folding -> r_0453_complex  (cytoplasm)

13301. r_0454_fwd_complex_formation
   YEL047C_folding -> r_0454_fwd_complex  (cytoplasm)

13302. r_0454_rvs_complex_formation
   YEL047C_folding -> r_0454_rvs_complex  (cytoplasm)

13303. r_0455_fwd_complex_formation
   YEL047C_folding -> r_0455_fwd_complex  (cytoplasm)

13304. r_0455_rvs_complex_formation
   YEL047C_folding -> r_0455_rvs_complex  (cytoplasm)

13305. r_0460_complex_formation
   YJL101C_folding -> r_0460_complex  (cytoplasm)

13306. r_0462_complex_formation
   YJL167W_folding -> r_0462_complex  (cytoplasm)

13307. r_0463_complex_formation
   YPR184W_folding -> r_0463_complex  (cytoplasm)

13308. r_0466_complex_formation
   YNL241C_folding -> r_0466_complex  (cytoplasm)

13309. r_0467_fwd_complex_formation
   YBR196C_folding -> r_0467_fwd_complex  (cytoplasm)

13310. r_0467_rvs_complex_formation
   YBR196C_folding -> r_0467_rvs_complex  (cytoplasm)

13311. r_0468_complex_formation
   YDR300C_folding -> r_0468_complex  (cytoplasm)

13312. r_0469_complex_formation
   YMR250W_folding -> r_0469_complex  (cytoplasm)

13313. r_0475_1_complex_formation
   YFL060C_folding -> r_0475_1_complex  (cytoplasm)

13314. r_0475_2_complex_formation
   YNL334C_folding -> r_0475_2_complex  (cytoplasm)

13315. r_0476_complex_formation
   10 YPR035W_folding -> r_0476_complex  (cytoplasm)

13316. r_0477_1_complex_formation
   YMR084W_folding -> r_0477_1_complex  (cytoplasm)

13317. r_0477_2_complex_formation
   YKL104C_folding -> r_0477_2_complex  (cytoplasm)

13318. r_0478_complex_formation
   YOR168W_folding -> r_0478_complex  (cytoplasm)

13319. r_0479_complex_formation
   YGL245W_folding -> r_0479_complex  (cytoplasm)

13320. r_0483_1_fwd_complex_formation
   2 YNL229C_folding -> r_0483_1_fwd_complex  (cytoplasm)

13321. r_0483_1_rvs_complex_formation
   2 YNL229C_folding -> r_0483_1_rvs_complex  (cytoplasm)

13322. r_0485_complex_formation
   2 YOL049W_folding -> r_0485_complex  (cytoplasm)

13323. r_0486_1_fwd_complex_formation
   4 YGR192C_folding -> r_0486_1_fwd_complex  (cytoplasm)

13324. r_0486_1_rvs_complex_formation
   4 YGR192C_folding -> r_0486_1_rvs_complex  (cytoplasm)

13325. r_0486_2_fwd_complex_formation
   YJL052W_folding -> r_0486_2_fwd_complex  (cytoplasm)

13326. r_0486_2_rvs_complex_formation
   YJL052W_folding -> r_0486_2_rvs_complex  (cytoplasm)

13327. r_0486_3_fwd_complex_formation
   4 YJR009C_folding -> r_0486_3_fwd_complex  (cytoplasm)

13328. r_0486_3_rvs_complex_formation
   4 YJR009C_folding -> r_0486_3_rvs_complex  (cytoplasm)

13329. r_0487_complex_formation
   YOR120W_folding -> r_0487_complex  (cytoplasm)

13330. r_0488_complex_formation
   YHL032C_folding -> r_0488_complex  (cytoplasm)

13331. r_0489_1_complex_formation
   YER062C_folding -> r_0489_1_complex  (cytoplasm)

13332. r_0489_2_complex_formation
   YIL053W_folding -> r_0489_2_complex  (cytoplasm)

13333. r_0491_1_complex_formation
   2 YDL022W_folding -> r_0491_1_complex  (cytoplasm)

13334. r_0491_2_complex_formation
   2 YOL059W_folding -> r_0491_2_complex  (cytoplasm)

13335. r_0492_complex_formation
   2 YOL059W_folding -> r_0492_complex  (cytoplasm)

13336. r_0497_complex_formation
   YPL110C_folding -> r_0497_complex  (cytoplasm)

13337. r_0502_fwd_complex_formation
   YLR058C_folding -> r_0502_fwd_complex  (cytoplasm)

13338. r_0502_rvs_complex_formation
   YLR058C_folding -> r_0502_rvs_complex  (cytoplasm)

13339. r_0510_1_complex_formation
   4 YFR015C_folding + YJL137C_folding -> r_0510_1_complex  (cytoplasm)

13340. r_0510_2_complex_formation
   4 YFR015C_folding + YKR058W_folding -> r_0510_2_complex  (cytoplasm)

13341. r_0511_complex_formation
   2 YPR160W_folding -> r_0511_complex  (cytoplasm)

13342. r_0512_1_complex_formation
   YBR121C_folding -> r_0512_1_complex  (cytoplasm)

13343. r_0512_2_complex_formation
   YPR081C_folding -> r_0512_2_complex  (cytoplasm)

13344. r_0514_complex_formation
   YMR217W_folding -> r_0514_complex  (cytoplasm)

13345. r_0526_complex_formation
   2 YDL238C_folding -> r_0526_complex  (cytoplasm)

13346. r_0527_complex_formation
   2 YDR399W_folding -> r_0527_complex  (cytoplasm)

13347. r_0533_1_complex_formation
   YLR446W_folding -> r_0533_1_complex  (cytoplasm)

13348. r_0533_2_complex_formation
   YFR053C_folding -> r_0533_2_complex  (cytoplasm)

13349. r_0534_1_complex_formation
   YLR446W_folding -> r_0534_1_complex  (cytoplasm)

13350. r_0534_2_complex_formation
   4 YCL040W_folding -> r_0534_2_complex  (cytoplasm)

13351. r_0534_3_complex_formation
   YFR053C_folding -> r_0534_3_complex  (cytoplasm)

13352. r_0535_1_complex_formation
   YLR446W_folding -> r_0535_1_complex  (cytoplasm)

13353. r_0535_2_complex_formation
   YFR053C_folding -> r_0535_2_complex  (cytoplasm)

13354. r_0536_complex_formation
   YCL030C_folding -> r_0536_complex  (cytoplasm)

13355. r_0537_complex_formation
   YFR025C_folding -> r_0537_complex  (cytoplasm)

13356. r_0538_complex_formation
   YIL116W_folding -> r_0538_complex  (cytoplasm)

13357. r_0539_complex_formation
   YPR033C_folding -> r_0539_complex  (cytoplasm)

13358. r_0540_complex_formation
   YPR033C_folding -> r_0540_complex  (cytoplasm)

13359. r_0543_2_complex_formation
   YDL182W_folding -> r_0543_2_complex  (cytoplasm)

13360. r_0544_1_complex_formation
   YLL062C_folding -> r_0544_1_complex  (cytoplasm)

13361. r_0544_2_complex_formation
   YPL273W_folding -> r_0544_2_complex  (cytoplasm)

13362. r_0548_complex_formation
   YHR025W_folding -> r_0548_complex  (cytoplasm)

13363. r_0549_complex_formation
   YNL277W_folding -> r_0549_complex  (cytoplasm)

13364. r_0553_complex_formation
   YDR272W_folding -> r_0553_complex  (cytoplasm)

13365. r_0556_complex_formation
   YPL214C_folding -> r_0556_complex  (cytoplasm)

13366. r_0561_1_complex_formation
   2 YOL055C_folding -> r_0561_1_complex  (cytoplasm)

13367. r_0561_2_complex_formation
   YPL258C_folding -> r_0561_2_complex  (cytoplasm)

13368. r_0562_complex_formation
   2 YDR399W_folding -> r_0562_complex  (cytoplasm)

13369. r_0563_complex_formation
   YBR248C_folding -> r_0563_complex  (cytoplasm)

13370. r_0564_complex_formation
   24 YOR202W_folding -> r_0564_complex  (cytoplasm)

13371. r_0565_1_complex_formation
   YHR216W_folding -> r_0565_1_complex  (cytoplasm)

13372. r_0565_2_complex_formation
   YLR432W_folding -> r_0565_2_complex  (cytoplasm)

13373. r_0565_3_complex_formation
   YML056C_folding -> r_0565_3_complex  (cytoplasm)

13374. r_0566_complex_formation
   YKL211C_folding -> r_0566_complex  (cytoplasm)

13375. r_0567_1_complex_formation
   YGR087C_folding -> r_0567_1_complex  (cytoplasm)

13376. r_0567_2_complex_formation
   2 YLR044C_folding -> r_0567_2_complex  (cytoplasm)

13377. r_0567_3_complex_formation
   YLR134W_folding -> r_0567_3_complex  (cytoplasm)

13378. r_0570_1_fwd_complex_formation
   YLR028C_folding -> r_0570_1_fwd_complex  (cytoplasm)

13379. r_0570_1_rvs_complex_formation
   YLR028C_folding -> r_0570_1_rvs_complex  (cytoplasm)

13380. r_0570_2_fwd_complex_formation
   YMR120C_folding -> r_0570_2_fwd_complex  (cytoplasm)

13381. r_0570_2_rvs_complex_formation
   YMR120C_folding -> r_0570_2_rvs_complex  (cytoplasm)

13382. r_0656_complex_formation
   2 YOR126C_folding -> r_0656_complex  (cytoplasm)

13383. r_0657_complex_formation
   2 YOR126C_folding -> r_0657_complex  (cytoplasm)

13384. r_0659_fwd_complex_formation
   YLR174W_folding -> r_0659_fwd_complex  (cytoplasm)

13385. r_0659_rvs_complex_formation
   YLR174W_folding -> r_0659_rvs_complex  (cytoplasm)

13386. r_0661_complex_formation
   YNL009W_folding -> r_0661_complex  (cytoplasm)

13387. r_0662_complex_formation
   YER065C_folding -> r_0662_complex  (cytoplasm)

13388. r_0663_fwd_complex_formation
   YJR148W_folding -> r_0663_fwd_complex  (cytoplasm)

13389. r_0663_rvs_complex_formation
   YJR148W_folding -> r_0663_rvs_complex  (cytoplasm)

13390. r_0667_fwd_complex_formation
   YPL117C_folding -> r_0667_fwd_complex  (cytoplasm)

13391. r_0667_rvs_complex_formation
   YPL117C_folding -> r_0667_rvs_complex  (cytoplasm)

13392. r_0670_complex_formation
   YLR231C_folding -> r_0670_complex  (cytoplasm)

13393. r_0675_complex_formation
   YEL046C_folding -> r_0675_complex  (cytoplasm)

13394. r_0678_complex_formation
   YBR115C_folding + YGL154C_folding -> r_0678_complex  (cytoplasm)

13395. r_0679_complex_formation
   YDR321W_folding -> r_0679_complex  (cytoplasm)

13396. r_0681_complex_formation
   2 YLR027C_folding -> r_0681_complex  (cytoplasm)

13397. r_0683_complex_formation
   2 YLR027C_folding -> r_0683_complex  (cytoplasm)

13398. r_0687_complex_formation
   YER023W_folding -> r_0687_complex  (cytoplasm)

13399. r_0688_1_complex_formation
   YHR104W_folding -> r_0688_1_complex  (cytoplasm)

13400. r_0688_2_complex_formation
   2 YOL151W_folding -> r_0688_2_complex  (cytoplasm)

13401. r_0691_complex_formation
   YJR159W_folding -> r_0691_complex  (cytoplasm)

13402. r_0694_complex_formation
   YJR078W_folding -> r_0694_complex  (cytoplasm)

13403. r_0695_complex_formation
   YDR403W_folding -> r_0695_complex  (cytoplasm)

13404. r_0696_complex_formation
   2 YOL151W_folding -> r_0696_complex  (cytoplasm)

13405. r_0699_fwd_complex_formation
   YJR148W_folding -> r_0699_fwd_complex  (cytoplasm)

13406. r_0699_rvs_complex_formation
   YJR148W_folding -> r_0699_rvs_complex  (cytoplasm)

13407. r_0701_complex_formation
   YPL160W_folding -> r_0701_complex  (cytoplasm)

13408. r_0703_fwd_complex_formation
   YNL045W_folding -> r_0703_fwd_complex  (cytoplasm)

13409. r_0703_rvs_complex_formation
   YNL045W_folding -> r_0703_rvs_complex  (cytoplasm)

13410. r_0704_fwd_complex_formation
   YNL045W_folding -> r_0704_fwd_complex  (cytoplasm)

13411. r_0704_rvs_complex_formation
   YNL045W_folding -> r_0704_rvs_complex  (cytoplasm)

13412. r_0705_fwd_complex_formation
   YNL045W_folding -> r_0705_fwd_complex  (cytoplasm)

13413. r_0705_rvs_complex_formation
   YNL045W_folding -> r_0705_rvs_complex  (cytoplasm)

13414. r_0706_fwd_complex_formation
   YNL045W_folding -> r_0706_fwd_complex  (cytoplasm)

13415. r_0706_rvs_complex_formation
   YNL045W_folding -> r_0706_rvs_complex  (cytoplasm)

13416. r_0707_fwd_complex_formation
   YNL045W_folding -> r_0707_fwd_complex  (cytoplasm)

13417. r_0707_rvs_complex_formation
   YNL045W_folding -> r_0707_rvs_complex  (cytoplasm)

13418. r_0708_fwd_complex_formation
   YNL045W_folding -> r_0708_fwd_complex  (cytoplasm)

13419. r_0708_rvs_complex_formation
   YNL045W_folding -> r_0708_rvs_complex  (cytoplasm)

13420. r_0711_complex_formation
   YDR037W_folding -> r_0711_complex  (cytoplasm)

13421. r_0714_fwd_complex_formation
   YOL126C_folding -> r_0714_fwd_complex  (cytoplasm)

13422. r_0714_rvs_complex_formation
   YOL126C_folding -> r_0714_rvs_complex  (cytoplasm)

13423. r_0716_1_complex_formation
   YIR031C_folding -> r_0716_1_complex  (cytoplasm)

13424. r_0716_2_complex_formation
   YNL117W_folding -> r_0716_2_complex  (cytoplasm)

13425. r_0717_complex_formation
   YNL117W_folding -> r_0717_complex  (cytoplasm)

13426. r_0722_complex_formation
   YDL055C_folding -> r_0722_complex  (cytoplasm)

13427. r_0723_fwd_complex_formation
   YER003C_folding -> r_0723_fwd_complex  (cytoplasm)

13428. r_0723_rvs_complex_formation
   YER003C_folding -> r_0723_rvs_complex  (cytoplasm)

13429. r_0725_fwd_complex_formation
   YGR204W_folding -> r_0725_fwd_complex  (cytoplasm)

13430. r_0725_rvs_complex_formation
   YGR204W_folding -> r_0725_rvs_complex  (cytoplasm)

13431. r_0726_1_complex_formation
   YDR502C_folding -> r_0726_1_complex  (cytoplasm)

13432. r_0726_2_complex_formation
   YLR180W_folding -> r_0726_2_complex  (cytoplasm)

13433. r_0729_complex_formation
   2 YGR264C_folding -> r_0729_complex  (cytoplasm)

13434. r_0731_complex_formation
   2 YKR080W_folding -> r_0731_complex  (cytoplasm)

13435. r_0732_fwd_complex_formation
   YGR204W_folding -> r_0732_fwd_complex  (cytoplasm)

13436. r_0732_rvs_complex_formation
   YGR204W_folding -> r_0732_rvs_complex  (cytoplasm)

13437. r_0735_complex_formation
   YMR208W_folding -> r_0735_complex  (cytoplasm)

13438. r_0736_complex_formation
   YMR208W_folding -> r_0736_complex  (cytoplasm)

13439. r_0737_complex_formation
   YMR208W_folding -> r_0737_complex  (cytoplasm)

13440. r_0738_complex_formation
   YMR208W_folding -> r_0738_complex  (cytoplasm)

13441. r_0739_complex_formation
   2 YNR043W_folding -> r_0739_complex  (cytoplasm)

13442. r_0757_1_complex_formation
   YDR287W_folding -> r_0757_1_complex  (cytoplasm)

13443. r_0757_2_complex_formation
   YHR046C_folding -> r_0757_2_complex  (cytoplasm)

13444. r_0758_complex_formation
   4 YJL153C_folding -> r_0758_complex  (cytoplasm)

13445. r_0762_complex_formation
   2 YDR428C_folding -> r_0762_complex  (cytoplasm)

13446. r_0763_complex_formation
   YDR403W_folding + YDR402C_folding -> r_0763_complex  (cytoplasm)

13447. r_0764_complex_formation
   YGL067W_folding -> r_0764_complex  (cytoplasm)

13448. r_0765_1_complex_formation
   YEL041W_folding -> r_0765_1_complex  (cytoplasm)

13449. r_0765_2_complex_formation
   YJR049C_folding -> r_0765_2_complex  (cytoplasm)

13450. r_0766_1_complex_formation
   YEL041W_folding -> r_0766_1_complex  (cytoplasm)

13451. r_0766_2_complex_formation
   YJR049C_folding -> r_0766_2_complex  (cytoplasm)

13452. r_0767_4_complex_formation
   YOR025W_folding -> r_0767_4_complex  (cytoplasm)

13453. r_0771_1_complex_formation
   YEL041W_folding -> r_0771_1_complex  (cytoplasm)

13454. r_0771_2_complex_formation
   YJR049C_folding -> r_0771_2_complex  (cytoplasm)

13455. r_0772_1_complex_formation
   YEL041W_folding -> r_0772_1_complex  (cytoplasm)

13456. r_0772_2_complex_formation
   YJR049C_folding -> r_0772_2_complex  (cytoplasm)

13457. r_0774_complex_formation
   YOR209C_folding -> r_0774_complex  (cytoplasm)

13458. r_0775_complex_formation
   YOR209C_folding -> r_0775_complex  (cytoplasm)

13459. r_0781_complex_formation
   YGL037C_folding -> r_0781_complex  (cytoplasm)

13460. r_0782_complex_formation
   YLR285W_folding -> r_0782_complex  (cytoplasm)

13461. r_0786_complex_formation
   6 YFR047C_folding -> r_0786_complex  (cytoplasm)

13462. r_0787_complex_formation
   6 YFR047C_folding -> r_0787_complex  (cytoplasm)

13463. r_0795_complex_formation
   6 YKL067W_folding -> r_0795_complex  (cytoplasm)

13464. r_0796_complex_formation
   6 YKL067W_folding -> r_0796_complex  (cytoplasm)

13465. r_0797_complex_formation
   6 YKL067W_folding -> r_0797_complex  (cytoplasm)

13466. r_0798_complex_formation
   6 YKL067W_folding -> r_0798_complex  (cytoplasm)

13467. r_0799_complex_formation
   6 YKL067W_folding -> r_0799_complex  (cytoplasm)

13468. r_0800_complex_formation
   6 YKL067W_folding -> r_0800_complex  (cytoplasm)

13469. r_0801_complex_formation
   6 YKL067W_folding -> r_0801_complex  (cytoplasm)

13470. r_0802_fwd_complex_formation
   6 YKL067W_folding -> r_0802_fwd_complex  (cytoplasm)

13471. r_0802_rvs_complex_formation
   6 YKL067W_folding -> r_0802_rvs_complex  (cytoplasm)

13472. r_0803_fwd_complex_formation
   6 YKL067W_folding -> r_0803_fwd_complex  (cytoplasm)

13473. r_0803_rvs_complex_formation
   6 YKL067W_folding -> r_0803_rvs_complex  (cytoplasm)

13474. r_0811_complex_formation
   6 YKL067W_folding -> r_0811_complex  (cytoplasm)

13475. r_0812_complex_formation
   YLR303W_folding -> r_0812_complex  (cytoplasm)

13476. r_0813_complex_formation
   YLR303W_folding -> r_0813_complex  (cytoplasm)

13477. r_0815_1_fwd_complex_formation
   YLL058W_folding -> r_0815_1_fwd_complex  (cytoplasm)

13478. r_0815_1_rvs_complex_formation
   YLL058W_folding -> r_0815_1_rvs_complex  (cytoplasm)

13479. r_0816_complex_formation
   YJL088W_folding -> r_0816_complex  (cytoplasm)

13480. r_0817_complex_formation
   YKL184W_folding -> r_0817_complex  (cytoplasm)

13481. r_0819_complex_formation
   YLR438W_folding -> r_0819_complex  (cytoplasm)

13482. r_0820_2_fwd_complex_formation
   2 YMR271C_folding -> r_0820_2_fwd_complex  (cytoplasm)

13483. r_0820_2_rvs_complex_formation
   2 YMR271C_folding -> r_0820_2_rvs_complex  (cytoplasm)

13484. r_0821_complex_formation
   2 YEL021W_folding -> r_0821_complex  (cytoplasm)

13485. r_0841_complex_formation
   YGR277C_folding -> r_0841_complex  (cytoplasm)

13486. r_0842_complex_formation
   YDR531W_folding -> r_0842_complex  (cytoplasm)

13487. r_0843_complex_formation
   YIL145C_folding -> r_0843_complex  (cytoplasm)

13488. r_0851_fwd_complex_formation
   YGL202W_folding -> r_0851_fwd_complex  (cytoplasm)

13489. r_0851_rvs_complex_formation
   YGL202W_folding -> r_0851_rvs_complex  (cytoplasm)

13490. r_0852_complex_formation
   YFL022C_folding + YLR060W_folding -> r_0852_complex  (cytoplasm)

13491. r_0854_complex_formation
   YDR380W_folding -> r_0854_complex  (cytoplasm)

13492. r_0855_complex_formation
   YGL234W_folding -> r_0855_complex  (cytoplasm)

13493. r_0884_complex_formation
   YKR097W_folding -> r_0884_complex  (cytoplasm)

13494. r_0885_complex_formation
   YGR007W_folding -> r_0885_complex  (cytoplasm)

13495. r_0886_1_complex_formation
   4 YMR205C_folding -> r_0886_1_complex  (cytoplasm)

13496. r_0886_2_complex_formation
   4 YMR205C_folding + 4 YGR240C_folding -> r_0886_2_complex  (cytoplasm)

13497. r_0887_1_complex_formation
   4 YMR205C_folding -> r_0887_1_complex  (cytoplasm)

13498. r_0887_2_complex_formation
   4 YMR205C_folding + 4 YGR240C_folding -> r_0887_2_complex  (cytoplasm)

13499. r_0888_1_fwd_complex_formation
   YMR105C_folding -> r_0888_1_fwd_complex  (cytoplasm)

13500. r_0888_1_rvs_complex_formation
   YMR105C_folding -> r_0888_1_rvs_complex  (cytoplasm)

13501. r_0888_2_fwd_complex_formation
   YKL127W_folding -> r_0888_2_fwd_complex  (cytoplasm)

13502. r_0888_2_rvs_complex_formation
   YKL127W_folding -> r_0888_2_rvs_complex  (cytoplasm)

13503. r_0889_1_complex_formation
   2 YGR256W_folding -> r_0889_1_complex  (cytoplasm)

13504. r_0889_2_complex_formation
   2 YHR183W_folding -> r_0889_2_complex  (cytoplasm)

13505. r_0891_1_complex_formation
   YER081W_folding -> r_0891_1_complex  (cytoplasm)

13506. r_0891_2_complex_formation
   YIL074C_folding -> r_0891_2_complex  (cytoplasm)

13507. r_0892_fwd_complex_formation
   YCR012W_folding -> r_0892_fwd_complex  (cytoplasm)

13508. r_0892_rvs_complex_formation
   YCR012W_folding -> r_0892_rvs_complex  (cytoplasm)

13509. r_0893_1_fwd_complex_formation
   YOR283W_folding -> r_0893_1_fwd_complex  (cytoplasm)

13510. r_0893_1_rvs_complex_formation
   YOR283W_folding -> r_0893_1_rvs_complex  (cytoplasm)

13511. r_0893_2_fwd_complex_formation
   4 YKL152C_folding -> r_0893_2_fwd_complex  (cytoplasm)

13512. r_0893_2_rvs_complex_formation
   4 YKL152C_folding -> r_0893_2_rvs_complex  (cytoplasm)

13513. r_0902_fwd_complex_formation
   YFL045C_folding -> r_0902_fwd_complex  (cytoplasm)

13514. r_0902_rvs_complex_formation
   YFL045C_folding -> r_0902_rvs_complex  (cytoplasm)

13515. r_0903_1_complex_formation
   2 YOL055C_folding -> r_0903_1_complex  (cytoplasm)

13516. r_0903_2_complex_formation
   YPL258C_folding -> r_0903_2_complex  (cytoplasm)

13517. r_0904_complex_formation
   YMR220W_folding -> r_0904_complex  (cytoplasm)

13518. r_0905_complex_formation
   2 YIL083C_folding -> r_0905_complex  (cytoplasm)

13519. r_0906_3_complex_formation
   YKL088W_folding + YOR054C_folding -> r_0906_3_complex  (cytoplasm)

13520. r_0906_4_complex_formation
   YKL088W_folding -> r_0906_4_complex  (cytoplasm)

13521. r_0907_1_fwd_complex_formation
   YKL127W_folding -> r_0907_1_fwd_complex  (cytoplasm)

13522. r_0907_1_rvs_complex_formation
   YKL127W_folding -> r_0907_1_rvs_complex  (cytoplasm)

13523. r_0907_2_fwd_complex_formation
   YMR105C_folding -> r_0907_2_fwd_complex  (cytoplasm)

13524. r_0907_2_rvs_complex_formation
   YMR105C_folding -> r_0907_2_rvs_complex  (cytoplasm)

13525. r_0907_3_fwd_complex_formation
   YMR278W_folding -> r_0907_3_fwd_complex  (cytoplasm)

13526. r_0907_3_rvs_complex_formation
   YMR278W_folding -> r_0907_3_rvs_complex  (cytoplasm)

13527. r_0909_complex_formation
   YCL030C_folding -> r_0909_complex  (cytoplasm)

13528. r_0910_complex_formation
   YCL030C_folding -> r_0910_complex  (cytoplasm)

13529. r_0911_complex_formation
   YOR128C_folding -> r_0911_complex  (cytoplasm)

13530. r_0912_1_fwd_complex_formation
   YLR028C_folding -> r_0912_1_fwd_complex  (cytoplasm)

13531. r_0912_1_rvs_complex_formation
   YLR028C_folding -> r_0912_1_rvs_complex  (cytoplasm)

13532. r_0912_2_fwd_complex_formation
   YMR120C_folding -> r_0912_2_fwd_complex  (cytoplasm)

13533. r_0912_2_rvs_complex_formation
   YMR120C_folding -> r_0912_2_rvs_complex  (cytoplasm)

13534. r_0913_complex_formation
   YDR007W_folding -> r_0913_complex  (cytoplasm)

13535. r_0914_complex_formation
   YGL234W_folding -> r_0914_complex  (cytoplasm)

13536. r_0915_complex_formation
   YMR300C_folding -> r_0915_complex  (cytoplasm)

13537. r_0916_1_complex_formation
   YKL181W_folding + YER099C_folding -> r_0916_1_complex  (cytoplasm)

13538. r_0916_2_complex_formation
   YKL181W_folding + YHL011C_folding -> r_0916_2_complex  (cytoplasm)

13539. r_0916_4_complex_formation
   YER099C_folding + YOL061W_folding -> r_0916_4_complex  (cytoplasm)

13540. r_0918_complex_formation
   YOR184W_folding -> r_0918_complex  (cytoplasm)

13541. r_0920_complex_formation
   YDR402C_folding -> r_0920_complex  (cytoplasm)

13542. r_0929_complex_formation
   2 YMR020W_folding -> r_0929_complex  (cytoplasm)

13543. r_0936_complex_formation
   2 YMR020W_folding -> r_0936_complex  (cytoplasm)

13544. r_0937_complex_formation
   2 YMR020W_folding -> r_0937_complex  (cytoplasm)

13545. r_0938_complex_formation
   YNL316C_folding -> r_0938_complex  (cytoplasm)

13546. r_0939_complex_formation
   YBR166C_folding -> r_0939_complex  (cytoplasm)

13547. r_0941_complex_formation
   YHR020W_folding -> r_0941_complex  (cytoplasm)

13548. r_0943_complex_formation
   YLR017W_folding + YDR400W_folding + YLR209C_folding -> r_0943_complex  (cytoplasm)

13549. r_0949_fwd_complex_formation
   YLR209C_folding -> r_0949_fwd_complex  (cytoplasm)

13550. r_0949_rvs_complex_formation
   YLR209C_folding -> r_0949_rvs_complex  (cytoplasm)

13551. r_0950_fwd_complex_formation
   YLR209C_folding -> r_0950_fwd_complex  (cytoplasm)

13552. r_0950_rvs_complex_formation
   YLR209C_folding -> r_0950_rvs_complex  (cytoplasm)

13553. r_0951_fwd_complex_formation
   YLR209C_folding -> r_0951_fwd_complex  (cytoplasm)

13554. r_0951_rvs_complex_formation
   YLR209C_folding -> r_0951_rvs_complex  (cytoplasm)

13555. r_0957_complex_formation
   YER023W_folding -> r_0957_complex  (cytoplasm)

13556. r_0958_1_complex_formation
   YBR218C_folding -> r_0958_1_complex  (cytoplasm)

13557. r_0958_2_complex_formation
   YGL062W_folding -> r_0958_2_complex  (cytoplasm)

13558. r_0959_1_complex_formation
   YGR087C_folding -> r_0959_1_complex  (cytoplasm)

13559. r_0959_2_complex_formation
   2 YLR044C_folding -> r_0959_2_complex  (cytoplasm)

13560. r_0959_3_complex_formation
   YLR134W_folding -> r_0959_3_complex  (cytoplasm)

13561. r_0960_1_complex_formation
   YGR087C_folding -> r_0960_1_complex  (cytoplasm)

13562. r_0960_2_complex_formation
   2 YLR044C_folding -> r_0960_2_complex  (cytoplasm)

13563. r_0960_3_complex_formation
   YLR134W_folding -> r_0960_3_complex  (cytoplasm)

13564. r_0962_2_complex_formation
   4 YOR347C_folding -> r_0962_2_complex  (cytoplasm)

13565. r_0968_complex_formation
   YBR256C_folding -> r_0968_complex  (cytoplasm)

13566. r_0969_complex_formation
   YCR036W_folding -> r_0969_complex  (cytoplasm)

13567. r_0984_fwd_complex_formation
   YJL121C_folding -> r_0984_fwd_complex  (cytoplasm)

13568. r_0984_rvs_complex_formation
   YJL121C_folding -> r_0984_rvs_complex  (cytoplasm)

13569. r_0987_fwd_complex_formation
   4 YJL068C_folding -> r_0987_fwd_complex  (cytoplasm)

13570. r_0987_rvs_complex_formation
   4 YJL068C_folding -> r_0987_rvs_complex  (cytoplasm)

13571. r_0988_complex_formation
   2 YIR034C_folding -> r_0988_complex  (cytoplasm)

13572. r_0989_complex_formation
   2 YNR050C_folding -> r_0989_complex  (cytoplasm)

13573. r_0990_fwd_complex_formation
   YKL060C_folding -> r_0990_fwd_complex  (cytoplasm)

13574. r_0990_rvs_complex_formation
   YKL060C_folding -> r_0990_rvs_complex  (cytoplasm)

13575. r_0992_1_complex_formation
   YDL040C_folding + YHR013C_folding + YGR147C_folding -> r_0992_1_complex  (cytoplasm)

13576. r_0992_2_complex_formation
   YDL040C_folding + YGR147C_folding -> r_0992_2_complex  (cytoplasm)

13577. r_0995_1_complex_formation
   YDR023W_folding -> r_0995_1_complex  (cytoplasm)

13578. r_0996_complex_formation
   YDR127W_folding -> r_0996_complex  (cytoplasm)

13579. r_0997_complex_formation
   YDR127W_folding -> r_0997_complex  (cytoplasm)

13580. r_0998_complex_formation
   2 YBR213W_folding -> r_0998_complex  (cytoplasm)

13581. r_0999_complex_formation
   2 YBR213W_folding -> r_0999_complex  (cytoplasm)

13582. r_1000_fwd_complex_formation
   YEL047C_folding -> r_1000_fwd_complex  (cytoplasm)

13583. r_1000_rvs_complex_formation
   YEL047C_folding -> r_1000_rvs_complex  (cytoplasm)

13584. r_1002_complex_formation
   YLR146C_folding -> r_1002_complex  (cytoplasm)

13585. r_1025_complex_formation
   6 YJR010W_folding -> r_1025_complex  (cytoplasm)

13586. r_1027_complex_formation
   2 YFR030W_folding + 2 YJR137C_folding -> r_1027_complex  (cytoplasm)

13587. r_1029_complex_formation
   YLL057C_folding -> r_1029_complex  (cytoplasm)

13588. r_1034_complex_formation
   2 YOR143C_folding -> r_1034_complex  (cytoplasm)

13589. r_1035_complex_formation
   2 YOR143C_folding -> r_1035_complex  (cytoplasm)

13590. r_1036_complex_formation
   YPL214C_folding -> r_1036_complex  (cytoplasm)

13591. r_1040_complex_formation
   YEL046C_folding -> r_1040_complex  (cytoplasm)

13592. r_1042_complex_formation
   YIL078W_folding -> r_1042_complex  (cytoplasm)

13593. r_1046_complex_formation
   YER175C_folding -> r_1046_complex  (cytoplasm)

13594. r_1049_2_fwd_complex_formation
   2 YPR074C_folding -> r_1049_2_fwd_complex  (cytoplasm)

13595. r_1049_2_rvs_complex_formation
   2 YPR074C_folding -> r_1049_2_rvs_complex  (cytoplasm)

13596. r_1050_2_fwd_complex_formation
   2 YPR074C_folding -> r_1050_2_fwd_complex  (cytoplasm)

13597. r_1050_2_rvs_complex_formation
   2 YPR074C_folding -> r_1050_2_rvs_complex  (cytoplasm)

13598. r_1051_1_complex_formation
   YBR126C_folding + YDR074W_folding + YML100W_folding -> r_1051_1_complex  (cytoplasm)

13599. r_1051_2_complex_formation
   YBR126C_folding + YDR074W_folding + YMR261C_folding -> r_1051_2_complex  (cytoplasm)

13600. r_1054_fwd_complex_formation
   2 YDR050C_folding -> r_1054_fwd_complex  (cytoplasm)

13601. r_1054_rvs_complex_formation
   2 YDR050C_folding -> r_1054_rvs_complex  (cytoplasm)

13602. r_1056_complex_formation
   YGL202W_folding -> r_1056_complex  (cytoplasm)

13603. r_1057_complex_formation
   2 YOL097C_folding -> r_1057_complex  (cytoplasm)

13604. r_1063_fwd_complex_formation
   YGL202W_folding -> r_1063_fwd_complex  (cytoplasm)

13605. r_1063_rvs_complex_formation
   YGL202W_folding -> r_1063_rvs_complex  (cytoplasm)

13606. r_1065_complex_formation
   2 YLR027C_folding -> r_1065_complex  (cytoplasm)

13607. r_1066_complex_formation
   2 YGR185C_folding -> r_1066_complex  (cytoplasm)

13608. r_1068_complex_formation
   2 YLR189C_folding -> r_1068_complex  (cytoplasm)

13609. r_1069_fwd_complex_formation
   YDL103C_folding -> r_1069_fwd_complex  (cytoplasm)

13610. r_1069_rvs_complex_formation
   YDL103C_folding -> r_1069_rvs_complex  (cytoplasm)

13611. r_1072_complex_formation
   YKL024C_folding -> r_1072_complex  (cytoplasm)

13612. r_1073_complex_formation
   YKL024C_folding -> r_1073_complex  (cytoplasm)

13613. r_1074_complex_formation
   YHR128W_folding -> r_1074_complex  (cytoplasm)

13614. r_1075_complex_formation
   YBR208C_folding -> r_1075_complex  (cytoplasm)

13615. r_1076_complex_formation
   YIR032C_folding -> r_1076_complex  (cytoplasm)

13616. r_1077_1_complex_formation
   YDR020C_folding -> r_1077_1_complex  (cytoplasm)

13617. r_1077_2_complex_formation
   YNR012W_folding -> r_1077_2_complex  (cytoplasm)

13618. r_1078_1_complex_formation
   YDR020C_folding -> r_1078_1_complex  (cytoplasm)

13619. r_1078_2_complex_formation
   YNR012W_folding -> r_1078_2_complex  (cytoplasm)

13620. r_1079_complex_formation
   YKL024C_folding -> r_1079_complex  (cytoplasm)

13621. r_1080_complex_formation
   YKL024C_folding -> r_1080_complex  (cytoplasm)

13622. r_1081_complex_formation
   YDR047W_folding -> r_1081_complex  (cytoplasm)

13623. r_1082_complex_formation
   YKR069W_folding -> r_1082_complex  (cytoplasm)

13624. r_1083_complex_formation
   YOR278W_folding -> r_1083_complex  (cytoplasm)

13625. r_1084_1_fwd_complex_formation
   8 YHL012W_folding -> r_1084_1_fwd_complex  (cytoplasm)

13626. r_1084_1_rvs_complex_formation
   8 YHL012W_folding -> r_1084_1_rvs_complex  (cytoplasm)

13627. r_1084_2_fwd_complex_formation
   8 YKL035W_folding -> r_1084_2_fwd_complex  (cytoplasm)

13628. r_1084_2_rvs_complex_formation
   8 YKL035W_folding -> r_1084_2_rvs_complex  (cytoplasm)

13629. r_1085_complex_formation
   3 YBR127C_folding [vacuole] + 3 YDL185W_folding [cytoplasm] + 10 YEL027W_folding [vacuolar membrane] + 2 YEL051W_folding [vacuole] + 2 YGR020C_folding [vacuole] + YHR026W_folding [cytoplasm] + 3 YHR039C_A_folding [vacuole] + YKL080W_folding [vacuolar membrane] + YLR447C_folding [vacuolar membrane] + YMR054W_folding [endoplasmic reticulum membrane] + 3 YOR332W_folding [vacuolar membrane] + YPL234C_folding [cell envelope] + YPR036W_folding [vacuolar membrane] -> r_1085_complex [cytoplasm]

13630. r_1086_complex_formation
   3 YBR127C_folding [vacuole] + 3 YDL185W_folding [cytoplasm] + 10 YEL027W_folding [vacuolar membrane] + 2 YEL051W_folding [vacuole] + 2 YGR020C_folding [vacuole] + YHR026W_folding [cytoplasm] + 3 YHR039C_A_folding [vacuole] + YKL080W_folding [vacuolar membrane] + YLR447C_folding [vacuolar membrane] + 3 YOR332W_folding [vacuolar membrane] + YPL234C_folding [cell envelope] + YPR036W_folding [vacuolar membrane] + YOR270C_folding [vacuolar membrane] -> r_1086_complex [cytoplasm]

13631. r_1087_fwd_complex_formation
   YJR148W_folding -> r_1087_fwd_complex  (cytoplasm)

13632. r_1087_rvs_complex_formation
   YJR148W_folding -> r_1087_rvs_complex  (cytoplasm)

13633. r_1089_complex_formation
   YGR094W_folding -> r_1089_complex  (cytoplasm)

13634. r_1090_complex_formation
   YGR094W_folding -> r_1090_complex  (cytoplasm)

13635. r_1091_complex_formation
   YJR133W_folding -> r_1091_complex  (cytoplasm)

13636. r_1092_complex_formation
   YLR070C_folding -> r_1092_complex  (cytoplasm)

13637. r_1093_complex_formation
   YHR104W_folding -> r_1093_complex  (cytoplasm)

13638. r_1094_complex_formation
   YGR194C_folding -> r_1094_complex  (cytoplasm)

13639. r_1111_complex_formation
   YPR128C_folding -> r_1111_complex  (cytoplasm)

13640. r_1116_complex_formation
   YPR128C_folding -> r_1116_complex  (cytoplasm)

13641. r_1603_complex_formation
   2 YFL058W_folding -> r_1603_complex  (cytoplasm)

13642. r_1667_fwd_complex_formation
   2 YNL036W_folding -> r_1667_fwd_complex  (cytoplasm)

13643. r_1667_rvs_complex_formation
   2 YNL036W_folding -> r_1667_rvs_complex  (cytoplasm)

13644. r_1729_fwd_complex_formation
   YDL166C_folding -> r_1729_fwd_complex  (cytoplasm)

13645. r_1729_rvs_complex_formation
   YDL166C_folding -> r_1729_rvs_complex  (cytoplasm)

13646. r_1739_complex_formation
   YDR071C_folding -> r_1739_complex  (cytoplasm)

13647. r_1790_complex_formation
   YDL045C_folding -> r_1790_complex  (cytoplasm)

13648. r_1838_2_complex_formation
   YDL182W_folding -> r_1838_2_complex  (cytoplasm)

13649. r_2025_complex_formation
   YNR027W_folding -> r_2025_complex  (cytoplasm)

13650. r_2029_complex_formation
   YEL029C_folding -> r_2029_complex  (cytoplasm)

13651. r_2112_fwd_complex_formation
   2 YJL060W_folding -> r_2112_fwd_complex  (cytoplasm)

13652. r_2112_rvs_complex_formation
   2 YJL060W_folding -> r_2112_rvs_complex  (cytoplasm)

13653. r_2115_2_complex_formation
   4 YOL086C_folding -> r_2115_2_complex  (cytoplasm)

13654. r_2116_2_complex_formation
   YMR170C_folding -> r_2116_2_complex  (cytoplasm)

13655. r_2117_fwd_complex_formation
   YHR137W_folding -> r_2117_fwd_complex  (cytoplasm)

13656. r_2117_rvs_complex_formation
   YHR137W_folding -> r_2117_rvs_complex  (cytoplasm)

13657. r_2118_complex_formation
   YHR137W_folding -> r_2118_complex  (cytoplasm)

13658. r_2119_fwd_complex_formation
   YHR137W_folding -> r_2119_fwd_complex  (cytoplasm)

13659. r_2119_rvs_complex_formation
   YHR137W_folding -> r_2119_rvs_complex  (cytoplasm)

13660. r_2140_complex_formation
   6 YKL182W_folding + 6 YPL231W_folding -> r_2140_complex  (cytoplasm)

13661. r_2141_complex_formation
   6 YKL182W_folding + 6 YPL231W_folding -> r_2141_complex  (cytoplasm)

13662. r_2194_fwd_complex_formation
   YOR317W_folding -> r_2194_fwd_complex  (cytoplasm)

13663. r_2194_rvs_complex_formation
   YOR317W_folding -> r_2194_rvs_complex  (cytoplasm)

13664. r_2195_1_fwd_complex_formation
   YMR246W_folding -> r_2195_1_fwd_complex  (cytoplasm)

13665. r_2195_1_rvs_complex_formation
   YMR246W_folding -> r_2195_1_rvs_complex  (cytoplasm)

13666. r_2195_2_fwd_complex_formation
   YOR317W_folding -> r_2195_2_fwd_complex  (cytoplasm)

13667. r_2195_2_rvs_complex_formation
   YOR317W_folding -> r_2195_2_rvs_complex  (cytoplasm)

13668. r_2196_1_fwd_complex_formation
   YMR246W_folding -> r_2196_1_fwd_complex  (cytoplasm)

13669. r_2196_1_rvs_complex_formation
   YMR246W_folding -> r_2196_1_rvs_complex  (cytoplasm)

13670. r_2196_2_fwd_complex_formation
   YOR317W_folding -> r_2196_2_fwd_complex  (cytoplasm)

13671. r_2196_2_rvs_complex_formation
   YOR317W_folding -> r_2196_2_rvs_complex  (cytoplasm)

13672. r_2197_1_fwd_complex_formation
   YMR246W_folding -> r_2197_1_fwd_complex  (cytoplasm)

13673. r_2197_1_rvs_complex_formation
   YMR246W_folding -> r_2197_1_rvs_complex  (cytoplasm)

13674. r_2197_2_fwd_complex_formation
   YOR317W_folding -> r_2197_2_fwd_complex  (cytoplasm)

13675. r_2197_2_rvs_complex_formation
   YOR317W_folding -> r_2197_2_rvs_complex  (cytoplasm)

13676. r_2198_1_fwd_complex_formation
   YMR246W_folding -> r_2198_1_fwd_complex  (cytoplasm)

13677. r_2198_1_rvs_complex_formation
   YMR246W_folding -> r_2198_1_rvs_complex  (cytoplasm)

13678. r_2198_2_fwd_complex_formation
   YOR317W_folding -> r_2198_2_fwd_complex  (cytoplasm)

13679. r_2198_2_rvs_complex_formation
   YOR317W_folding -> r_2198_2_rvs_complex  (cytoplasm)

13680. r_2199_1_fwd_complex_formation
   YMR246W_folding -> r_2199_1_fwd_complex  (cytoplasm)

13681. r_2199_1_rvs_complex_formation
   YMR246W_folding -> r_2199_1_rvs_complex  (cytoplasm)

13682. r_2199_2_fwd_complex_formation
   YOR317W_folding -> r_2199_2_fwd_complex  (cytoplasm)

13683. r_2199_2_rvs_complex_formation
   YOR317W_folding -> r_2199_2_rvs_complex  (cytoplasm)

13684. r_2200_fwd_complex_formation
   YOR317W_folding -> r_2200_fwd_complex  (cytoplasm)